Reactions with no subsystem in an organism or community that the file does not name (part 3 of 6)
Subsystem of Terrimonas (asaldivar93/cobra), a genome-scale metabolic model of an organism or community that the file does not name. It holds 1161 reactions and 2631 genes.

- L-Alanine + NQBRVZNDBBMBLJ-MQTLHLSBSA-K + ATP ⇌ PROTON cy + NTMMCWJNQNKACG-KBKUWGQMSA-K + Phosphate + ADP in the cytosol. _UDP_NACMUR_ALA_LIG_RXN_Teas, encoded by G185E-6360 or G-11843 or EG10619.
- NTMMCWJNQNKACG-KBKUWGQMSA-K + D-Glutamate + ATP ⇌ OJZCATPXPWFLHF-HPUCEMLMSA-N + Phosphate + ADP + PROTON cy in the cytosol. _UDP_NACMURALA_GLU_LIG_RXN_Teas, encoded by G-9476 or G185E-6363 or EG10620.
- L-2,4-Diaminobutanoate + Acetyl-CoA ⇌ PROTON cy + (2S)-2-azaniumyl-4-acetamidobutanoate + CoA in the cytosol. _R102_RXN_Teas, encoded by G-131.
- (2S)-2-azaniumyl-4-acetamidobutanoate → Ectoine + H2O in the cytosol. _R103_RXN_Teas, encoded by G-132.
- 0.000106 Ectoine → Ectoine in the cytosol. _BM_Ectoine_Teas, no gene assigned.
- Pyruvate + NADH + PROTON cy ⇌ L-Lactate + NAD+ in the cytosol. _L_LACTATE_DEHYDROGENASE_RXN_Teas, encoded by G-214 or G-152 or G-6661 or G-9036 or G-9948 or G-9976.
- CH3-[CH2]6-CH3 + O2 + 2 PROTON cy + 2 Reduced rubredoxin ⇌ 1-Octanol + 2 Oxidized rubredoxin + H2O in the cytosol. _ALKANE_1_MONOOXYGENASE_RXN_Teas, encoded by G185E-7526 or G185E-7524 or G-109 or G-2904 or G-2902.
- NADH + Oxidized rubredoxin ⇌ NAD+ + Reduced rubredoxin + PROTON cy in the cytosol. _RUBREDOXIN__NAD__REDUCTASE_RXN_Teas, encoded by G-2906 or G-109.
- ATP + GTP ⇌ Guanosine 3'-diphosphate 5'-triphosphate + AMP + PROTON cy in the cytosol. _GTPPYPHOSKIN_RXN_Teas, encoded by EG10835.
- Guanosine 3'-diphosphate 5'-triphosphate + H2O → GTP + Diphosphate in the cytosol. _RXN0_6427_Teas, encoded by EG10966.
- H2O + Guanosine 3'-diphosphate 5'-triphosphate → PROTON cy + Phosphate + Guanosine 3',5'-bis(diphosphate) in the cytosol. _PPPGPPHYDRO_RXN_Teas, encoded by EG10413.
- Guanosine 3',5'-bis(diphosphate) + H2O → Diphosphate + GDP in the cytosol. _PPGPPSYN_RXN_Teas, encoded by EG10966.
- (3S)-3-Hydroxyadipyl-CoA + NAD+ ⇌ PROTON cy + 3-Oxoadipyl-CoA + NADH in the cytosol. _RXN0_2044_Teas, encoded by G6716.
- 3-Oxoadipyl-CoA + CoA ⇌ Succinyl-CoA + Acetyl-CoA in the cytosol. _RXN_3641_Teas, encoded by G-2292 or G-9823 or G-12263 or G6718.
- 2 Acetyl-CoA + CO2 + ETF-Oxidized + 2 NADPH + 2 PROTON cy → CoA + ETF-Reduced + Glyoxylate + 2 NADP+ + Propanoyl-CoA in the cytosol. _RXN_2802_Teas, no gene assigned. Closed in the default model.
- Glyoxylate + L-Serine ⇌ Glycine + Hydroxypyruvate in the cytosol. _SERINE_GLYOXYLATE_AMINOTRANSFERASE_RXN_Teas, encoded by G-3301 or G-3286 or AGT1.
- PROTON cy + Glycine + Succinyl-CoA → CO2 + CoA + 5-Amino-4-oxopentanoate in the cytosol. _5_AMINOLEVULINIC_ACID_SYNTHASE_RXN_Teas, encoded by G-9025 or G-10074 or HS08311 or HS00424 or G-34494.
- 5-Phospho-beta-D-ribosylamine + ATP + Glycine ⇌ PROTON cy + ADP + Phosphate + N1-(5-Phospho-D-ribosyl)glycinamide in the cytosol. _GLYRIBONUCSYN_RXN_Teas, encoded by YGL234W or HS08358 or EG10792.
- Benzoyl-CoA + NADPH + PROTON cy + O2 ⇌ 2,3-epoxy-2,3-dihydrobenzoyl-CoA + NADP+ + H2O in the cytosol. _RXN_2401_Teas, encoded by G-2242 or G-2241.
- 2,3-epoxy-2,3-dihydrobenzoyl-CoA + 2 H2O → 3'-phosphoadenosine 5'-{3-[(3R)-3-hydroxy-2,2-dimethyl-4-oxo-4-({3-[(2-{[(3Z)-6-oxohex-3-enoyl]sulfanyl}ethyl)amino]-3-oxopropyl}amino)butyl] dihydrogen diphosphate} + Formate + PROTON cy in the cytosol. _RXN_11054_Teas, encoded by G-11804.
- 3'-phosphoadenosine 5'-{3-[(3R)-3-hydroxy-2,2-dimethyl-4-oxo-4-({3-[(2-{[(3Z)-6-oxohex-3-enoyl]sulfanyl}ethyl)amino]-3-oxopropyl}amino)butyl] dihydrogen diphosphate} + NADP+ + H2O → 3'-phosphoadenosine 5'-{3-[(3R)-4-({3-[(2-{[(3Z)-5-carboxypent-3-enoyl]sulfanyl}ethyl)amino]-3-oxopropyl}amino)-3-hydroxy-2,2-dimethyl-4-oxobutyl] dihydrogen diphosphate} + NADPH + 2 PROTON cy in the cytosol. _RXN_11053_Teas, encoded by G-11807.
- 3'-phosphoadenosine 5'-{3-[(3R)-4-({3-[(2-{[(3Z)-5-carboxypent-3-enoyl]sulfanyl}ethyl)amino]-3-oxopropyl}amino)-3-hydroxy-2,2-dimethyl-4-oxobutyl] dihydrogen diphosphate} ⇌ (E)-3,4-dehydroadipoyl-CoA in the cytosol. _RXN_2424_Teas, no gene assigned.
- (E)-3,4-dehydroadipoyl-CoA + H2O ⇌ (3S)-3-Hydroxyadipyl-CoA in the cytosol. _RXN_2425_Teas, encoded by G-12264.
- 3-oxo-5,6-dehydrosuberyl-CoA + CoA ⇌ (E)-3,4-dehydroadipoyl-CoA + Acetyl-CoA in the cytosol. _RXN0_6512_Teas, encoded by G-12263 or HS00752 or YIL160C or G6718.
- (3S)-3-Carboxy-3-hydroxypropanoyl-CoA ⇌ Glyoxylate + Acetyl-CoA in the cytosol. _MALYL_COA_LYASE_RXN_Teas, encoded by G-2882 or G-10359 or G-10372 or G-12545 or G-54992 or G-12554.
- Acetyl-CoA + Pyruvate + H2O → PROTON cy + (2R)-2-Hydroxy-2-methylbutanedioate + CoA in the cytosol. _RXN_7743_Teas, encoded by G-9230 or G-9235.
- (2R)-2-Hydroxy-2-methylbutanedioate ⇌ Citraconate + H2O in the cytosol. _R_2_METHYLMALATE_DEHYDRATASE_RXN_Teas, encoded by G-9233 or G-9232 or G-10404 or G-10403.
- Citraconate + H2O ⇌ D-erythro-3-Methylmalate in the cytosol. _RXN_7744_Teas, encoded by G-9233 or G-9232 or G-10404 or G-10403.
- D-erythro-3-Methylmalate + NAD+ → 2-Oxobutanoate + CO2 + NADH in the cytosol. _RXN_7745_Teas, encoded by G-9234 or G-10405.
- Hydroxypyruvate + NADH + PROTON cy ⇌ (R)-Glycerate + NAD+ in the cytosol. _HYDROXYPYRUVATE_REDUCTASE_RXN_Teas, encoded by G-2881 or G-3341 or HS06275 or AT1G12550 or AT1G79870.
- (R)-Glycerate + ATP → PROTON cy + D-Glycerate 2-phosphate + ADP in the cytosol. _GKI_RXN_Teas, encoded by G-80400 or G-3281 or G-11773 or G6283 or EG11175.
- PROTON cy + Hydroxypyruvate + NADH ⇌ (R)-Glycerate + NAD+ in the cytosol. _GLYCERATE_DEHYDROGENASE_RXN_Teas, encoded by AT1G68010.
- (R)-Glycerate + ATP → PROTON cy + 3-Phospho-D-glycerate + ADP in the cytosol. _GLY3KIN_RXN_Teas, encoded by AT1G80380. Closed in the default model.
- 1e-06 D-Ribose 5-phosphate + 1e-06 1,6-di-O-phosphono-beta-D-fructofuranose + 3e-06 Beta-D-Fructose 6-phosphate + 3e-06 Glyceraldehyde 3-phosphate + 1.5e-07 6-Phospho-D-gluconate + 3e-09 2-Dehydro-3-deoxy-D-gluconate 6-phosphate + 6e-06 3-Phospho-D-glycerate + 5e-06 Phosphoenolpyruvate + 1.5e-05 Pyruvate + 1e-07 Acetyl-CoA + 2e-06 Succinate + 4e-06 L-Malate + 1e-06 Fumarate + 1e-06 Citrate + 1e-06 (R)-Glycerate + 2.9e-05 Diphosphate → Intracellular_Metabolites in the cytosol. _BM_Intracellular_Metabolites_Teas, no gene assigned.
- (2S)-2-amino-6-oxoheptanedioic acid + Ammonia + NADPH + PROTON cy ⇌ Meso-2,6-Diaminoheptanedioate + NADP+ + H2O in the cytosol. _DIAMINOPIMELATE_DEHYDROGENASE_RXN_Teas, encoded by G-5087 or G-5101.
- OJZCATPXPWFLHF-HPUCEMLMSA-N + Meso-2,6-Diaminoheptanedioate + ATP ⇌ PROTON cy + UDP-N-acetylmuramoyl-L-alanyl-D-gamma-glutamyl-meso-2,6-diaminopimelate + Phosphate + ADP in the cytosol. _UDP_NACMURALGLDAPLIG_RXN_Teas, encoded by G185E-6366 or EG10621.
- PROTON cy + (2S)-2,3,4,5-tetrahydropyridine-2,6-dicarboxylate + H2O → (2S)-2-amino-6-oxoheptanedioic acid in the cytosol. _RXN_4821_Teas, no gene assigned.
- PROTON cy + (2S)-2-methyl-3-oxobutanedioic acid → 2-Oxobutanoate + CO2 in the cytosol. _RXN_7746_Teas, no gene assigned.
- CO2 + Propanoyl-CoA + PROTON cy + 2 Reduced ferredoxin → 2-Oxobutanoate + CoA + 2 Oxidized ferredoxin in the cytosol. _2_OXOBUTYRATE_SYNTHASE_RXN_Teas, encoded by G-9244.
- N2-Acetyl-L-ornithine + Carbamoyl phosphate ⇌ PROTON cy + (2S)-2-(acetylamino)-5-[(aminocarbonyl)amino]pentanoic acid + Phosphate in the cytosol. _2139_RXN_Teas, encoded by G-9346.
- (2S)-2-(acetylamino)-5-[(aminocarbonyl)amino]pentanoic acid + H2O → L-Citrulline + Acetate in the cytosol. _RXN_7933_Teas, encoded by G-9347.
- L Kynurenine + O2 + NADPH + PROTON cy → 3 Hydroxy L kynurenine + H2O + NADP+ in the cytosol. _KYNURENINE_3_MONOOXYGENASE_RXN_Teas, encoded by YBL098W or HS04082 or G-44444.
- 3 Hydroxy L kynurenine + H2O → PROTON cy + 3 Hydroxyanthranilate + L-Alanine in the cytosol. _3_HYDROXY_KYNURENINASE_RXN_Teas, encoded by YLR231C or G-11454 or HS03952.
- 3 Hydroxyanthranilate + O2 → (E,E)-2-amino-3-(3-oxoprop-1-enyl)but-2-enedioate in the cytosol. _113116_RXN_Teas, encoded by YJR025C or G-10161 or HS08749 or G-12004.
- (E,E)-2-amino-3-(3-oxoprop-1-enyl)but-2-enedioate → Quinolinate + H2O + PROTON cy in the cytosol. _RXN_5721_Teas, no gene assigned.
- PROTON cy + 1-O-phosphono-alpha-D-mannopyranose + GTP ⇌ GDP-D-mannose + Diphosphate in the cytosol. _27713_RXN_Teas, encoded by AT2G39770 or G-10182 or G-10184 or G-10181 or EG10161.
- GDP-D-mannose → GDP-4-dehydro-6-deoxy-D-mannose + H2O in the cytosol. _GDPMANDEHYDRA_RXN_Teas, encoded by AT3G51160 or G-9848 or G-9852 or G-10340 or G-10345 or G-43700 or EG11787.
- GDP-4-dehydro-6-deoxy-D-mannose + NADH + PROTON cy ⇌ GDP-6-deoxy-D-talose + NAD+ in the cytosol. _GDP_6_DEOXY_D_TALOSE_4_DEHYDROGENASE_RXN_Teas, encoded by G-10341.
- GDP-4-dehydro-6-deoxy-D-mannose + NADH + PROTON cy ⇌ GDP-6-deoxy-D-mannose + NAD+ in the cytosol. _GDP_4_DEHYDRO_D_RHAMNOSE_REDUCTASE_RXN_Teas, encoded by G-9851 or G-9853.
- GDP-4-dehydro-6-deoxy-D-mannose + L-Glutamate ⇌ GDP-4-amino-4,6-dideoxy-alpha-D-mannose(1-) + 2-Oxoglutarate in the cytosol. _RXN_8953_Teas, encoded by G-10346.
- L-Glutamate + 3-Methyl-2-oxobutanoate ⇌ L-Valine + 2-Oxoglutarate in the cytosol. _BRANCHED_CHAINAMINOTRANSFERVAL_RXN_Teas, encoded by G-9096 or YHR208W or G-9241 or EG10497.
- Ornithine + 2-Oxoglutarate ⇌ L-Glutamate + L-Glutamate 5-semialdehyde in the cytosol. _ORNITHINE_GLU_AMINOTRANSFERASE_RXN_Teas, encoded by G-277 or G-5882 or HS00832 or YLR438W or G-8985 or G-14643 or AT5G46180.
- L-Glutamate ⇌ D-Glutamate in the cytosol. _GLUTRACE_RXN_Teas, encoded by G185E-5517 or G-11846 or EG11204.
- CPD-13162 + L-Glutamate → CPD-13163 + 2-Oxoglutarate in the cytosol. _RXN_12234_Teas, encoded by G-12619.
- 2-oxo-3-phenylpropanoate + L-Glutamate ⇌ L-Phenylalanine + 2-Oxoglutarate in the cytosol. _RXN_10814_Teas, encoded by G-11507 or G-17922 or G-17921 or YGL202W or G-276 or G-272 or EG11040 or EG10096 or EG10497.
- Oxaloacetate + L-Glutamate ⇌ 1-deoxy-1-(N6-lysino)-D-fructose + 2-Oxoglutarate in the cytosol. _ASPAMINOTRANS_RXN_Teas, encoded by G-9576 or G-9912 or G-9913 or YLR027C or G-9927 or G-9928 or G-12236 or G-15379 or EG10096.
- 2-Oxoglutarate + L-Glutamine + 2 PROTON cy + 2 Reduced ferredoxin → 2 L-Glutamate + 2 Oxidized ferredoxin in the cytosol. _GLUTAMATE_SYNTHASE_FERREDOXIN_RXN_Teas, encoded by SYNPCC7942_0890 or AT5G04140.
- Beta-D-Fructose 6-phosphate + L-Glutamine ⇌ D-Glucosamine 6-phosphate + L-Glutamate in the cytosol. _L_GLN_FRUCT_6_P_AMINOTRANS_RXN_Teas, encoded by G-10016 or HS09974 or G-10018 or G-12599 or G-12600 or G-14914 or AT3G24090 or G-58748 or EG10382.
- D-Glucosamine 6-phosphate ⇌ D-Glucosamine 1-phosphate in the cytosol. _54210_RXN_Teas, encoded by EG11553 or G-58750 or G-12601.
- PROTON cy + D-Glucosamine 1-phosphate + GTP ⇌ CPD-13160 + Diphosphate in the cytosol. _RXN_12231_Teas, encoded by G-12602.
- CPD-13160 + Acetyl-CoA ⇌ PROTON cy + CPD-13161 + CoA in the cytosol. _RXN_12232_Teas, encoded by G-12615.
- CPD-13161 → CPD-13162 + H2O in the cytosol. _RXN_12233_Teas, encoded by G-12617.
- PROTON cy + Orotidine 5'-phosphate → CO2 + UMP in the cytosol. _OROTPDECARB_RXN_Teas, encoded by AT3G54470 or BSU15550 or YEL021W or EG10809.
- ATP + UMP ⇌ ADP + UDP in the cytosol. _RXN_12002_Teas, encoded by HS08663 or AT5G26667 or YKL024C or EG11539.
- Uridine + ATP ⇌ PROTON cy + UMP + ADP in the cytosol. _URIDINEKIN_RXN_Teas, encoded by AT5G40870 or HS05429 or HS07003 or YNR012W or EG11701.
- PROTON cy + N-Carbamoyl-L-aspartate ⇌ (S)-Dihydroorotate + H2O in the cytosol. _DIHYDROOROT_RXN_Teas, encoded by HS01483 or BSU15500 or YLR420W or EG10806.
- 1-deoxy-1-(N6-lysino)-D-fructose + Carbamoyl phosphate ⇌ PROTON cy + N-Carbamoyl-L-aspartate + Phosphate in the cytosol. _ASPCARBTRANS_RXN_Teas, encoded by G-209 or HS01483 or AT3G20330 or BSU15490 or YJL130C or EG10811 or EG10805.
- Acetoacetyl-CoA + NADPH + PROTON cy → (3R)-3-Hydroxybutanoyl-CoA + NADP+ in the cytosol. _RXN_5901_Teas, encoded by G-9969 or G-10357 or G-14621.
- (3R)-3-Hydroxybutanoyl-CoA ⇌ Crotonoyl-CoA + H2O in the cytosol. _3_HYDROXBUTYRYL_COA_DEHYDRATASE_RXN_Teas, encoded by G6708.
- Crotonoyl-CoA + CO2 + NADPH → (2S)-2-ethylmalonyl-CoA + NADP+ in the cytosol. _RXN_8957_Teas, encoded by G-10363 or G-54993.
- (2S)-2-ethylmalonyl-CoA → (2R)-ethylmalonyl-CoA in the cytosol. _RXN_16391_Teas, encoded by G-43891.
- (2R)-ethylmalonyl-CoA → (2S)-methylsuccinyl-CoA in the cytosol. _RXN_8958_Teas, encoded by G-43890.
- (2S)-methylsuccinyl-CoA + ETF-Oxidized + PROTON cy → 2-methylfumaroyl-CoA + ETF-Reduced in the cytosol. _RXN_8959_Teas, encoded by G-43889.
- 2-methylfumaroyl-CoA + H2O ⇌ L-erythro-3-methylmalyl-CoA in the cytosol. _RXN_8960_Teas, encoded by G-10358 or G-12550 or G-15079.
- L-erythro-3-methylmalyl-CoA ⇌ Glyoxylate + Propanoyl-CoA in the cytosol. _RXN_8961_Teas, encoded by G-10359 or G-10372 or G-12545 or G-54992.
- Propanoyl-CoA + Succinate ⇌ CH3-CH2-COO(-) + Succinyl-CoA in the cytosol. _RXN0_268_Teas, encoded by G-17807 or G7517.
- CoA + CH3-CH2-COO(-) + ATP → Propanoyl-CoA + Diphosphate + AMP in the cytosol. _PROPIONATE__COA_LIGASE_RXN_Teas, encoded by G-478 or G-10393 or G6200 or EG11448. Closed in the default model.
- ATP + Propanoyl-CoA + Bicarbonate → PROTON cy + (S)-Methylmalonyl-CoA + Phosphate + ADP in the cytosol. _PROPIONYL_COA_CARBOXY_RXN_Teas, encoded by G-6602 or G-6601 or G-10361 or G-10360 or G-10369 or G-10368 or G-10367 or G-10474 or G-10475 or G-10476 or G-12553 or G-15070 or G-15071 or HS03736 or HS10893.
- (R)-Methylmalonyl-CoA ⇌ (S)-Methylmalonyl-CoA in the cytosol. _METHYLMALONYL_COA_EPIM_RXN_Teas, encoded by G-9956 or G-10485 or G-15072 or HS13124 or G-43891.
- 2-[(2E,6E,10E,14E,18E,22E)-3,7,11,15,19,23,27-heptamethyloctacosa-2,6,10,14,18,22,26-heptaen-1-yl]phenol + O2 + NADPH + PROTON cy → 2-heptaprenyl-6-hydroxyphenol + H2O + NADP+ in the cytosol. _RXN_9224_Teas, no gene assigned.
- PROTON cy + 3-[(2E,6E,10E,14E,18E,22E)-3,7,11,15,19,23,27-heptamethyloctacosa-2,6,10,14,18,22,26-heptaen-1-yl]-4-hydroxybenzoic acid → 2-[(2E,6E,10E,14E,18E,22E)-3,7,11,15,19,23,27-heptamethyloctacosa-2,6,10,14,18,22,26-heptaen-1-yl]phenol + CO2 in the cytosol. _RXN_9223_Teas, no gene assigned.
- 2-[(2E,6E,10E,14E,18E,22E)-3,7,11,15,19,23,27-heptamethyloctacosa-2,6,10,14,18,22,26-heptaen-1-yl]-6-methoxyphenol + O2 + NADPH + PROTON cy → 2-[(2E,6E,10E,14E,18E,22E)-3,7,11,15,19,23,27-heptamethyloctacosa-2,6,10,14,18,22,26-heptaen-1-yl]-6-methoxybenzene-1,4-diol + H2O + NADP+ in the cytosol. _RXN_9226_Teas, no gene assigned.
- 3-nonaprenyl-4-hydroxybenzoic acid + PROTON cy → 2-[(2E,6E,10E,14E,18E,22E,26E,30E)-3,7,11,15,19,23,27,31,35-nonamethylhexatriaconta-2,6,10,14,18,22,26,30,34-nonaen-1-yl]phenol + CO2 in the cytosol. _RXN_9238_Teas, no gene assigned.
- 2-[(2E,6E,10E,14E,18E,22E,26E,30E)-3,7,11,15,19,23,27,31,35-nonamethylhexatriaconta-2,6,10,14,18,22,26,30,34-nonaen-1-yl]phenol + O2 + NADPH + PROTON cy → 2-nonaprenyl-6-hydroxyphenol + H2O + NADP+ in the cytosol. _RXN_9239_Teas, encoded by G-55023.
- 2-methoxy-6-(all-trans-nonaprenyl)phenol + O2 + NADPH + PROTON cy → 2-methoxy-6-[(2E,6E,10E,14E,18E,22E,26E,30E)-3,7,11,15,19,23,27,31,35-nonamethylhexatriaconta-2,6,10,14,18,22,26,30,34-nonaen-1-yl]benzene-1,4-diol + H2O + NADP+ in the cytosol. _RXN_9241_Teas, encoded by G-55023.
- 2-[(2E,6E,10E,14E,18E,22E,26E,30E,34E)-3,7,11,15,19,23,27,31,35,39-decamethyltetraconta-2,6,10,14,18,22,26,30,34,38-decaen-1-yl]phenol + O2 + NADPH + PROTON cy → 2-decaprenyl-6-hydroxyphenol + H2O + NADP+ in the cytosol. _RXN_9232_Teas, encoded by G-55029.
- PROTON cy + 3-Decaprenyl-4-hydroxybenzoate → 2-[(2E,6E,10E,14E,18E,22E,26E,30E,34E)-3,7,11,15,19,23,27,31,35,39-decamethyltetraconta-2,6,10,14,18,22,26,30,34,38-decaen-1-yl]phenol + CO2 in the cytosol. _RXN_9231_Teas, encoded by G-55026.
- 2-[(2E,6E,10E,14E,18E,22E,26E,30E,34E)-3,7,11,15,19,23,27,31,35,39-decamethyltetraconta-2,6,10,14,18,22,26,30,34,38-decaen-1-yl]-6-methoxyphenol + O2 + NADPH + PROTON cy → 2-[(2E,6E,10E,14E,18E,22E,26E,30E,34E)-3,7,11,15,19,23,27,31,35,39-decamethyltetraconta-2,6,10,14,18,22,26,30,34,38-decaen-1-yl]-6-methoxybenzene-1,4-diol + H2O + NADP+ in the cytosol. _RXN_9234_Teas, encoded by G-55029.
- 6-hydroxymethyl dihydropterin + ATP ⇌ PROTON cy + 6-hydroxymethyl-dihydropterin pyrophosphate + AMP in the cytosol. _H2PTERIDINEPYROPHOSPHOKIN_RXN_Teas, encoded by G-6819 or G-15929 or G-34502 or EG11374.
- 6-hydroxymethyl-dihydropterin pyrophosphate + 4-Aminobenzoate → 4-{[(2-amino-4-oxo-3,4,7,8-tetrahydropteridin-6-yl)methyl]amino}benzoate + Diphosphate in the cytosol. _H2PTEROATESYNTH_RXN_Teas, encoded by G-6819 or G-34502 or EG50011.
- PROTON cy + 3-Dehydroshikimate + NADPH → Shikimate + NADP+ in the cytosol. _SHIKIMATE_5_DEHYDROGENASE_RXN_Teas, encoded by G-282 or YDR127W or AT3G06350 or G-34510 or EG10077.
- Shikimate + ATP → PROTON cy + Shikimate 5-phosphate + ADP in the cytosol. _SHIKIMATE_KINASE_RXN_Teas, encoded by G-283 or YDR127W or AT2G21940 or AT4G39540 or G-34509 or EG10081 or EG10082.
- ATP + 2 D-Alanine ⇌ ADP + D-Alanyl-D-alanine + PROTON cy + Phosphate in the cytosol. _DALADALALIG_RXN_Teas, encoded by G185E-7236 or G-11847 or EG10214 or EG10213.
- UDP-N-acetylmuramoyl-L-alanyl-D-gamma-glutamyl-meso-2,6-diaminopimelate + D-Alanyl-D-alanine + ATP ⇌ PROTON cy + UDP-N-acetylmuramoyl-L-alanyl-D-glutamyl-meso-2,6-diaminopimeloyl-D-alanyl-D-alanine + Phosphate + ADP in the cytosol. _UDP_NACMURALGLDAPAALIG_RXN_Teas, encoded by G185E-6365 or EG10622.
- PROTON cy + 1-O-phosphonato-D-glycero-alpha-D-manno-heptopyranose + GTP ⇌ GDP-D-glycero-alpha-D-manno-heptose + Diphosphate in the cytosol. _RXN_11363_Teas, encoded by G-11952.
- D-Glycero-D-manno-heptose 7-phosphate + ATP ⇌ (5R)-5-[(1R)-1-hydroxy-2-(phosphonooxy)ethyl]-1-O-phosphono-alpha-D-lyxopyranose + ADP + PROTON cy in the cytosol. _RXN_11364_Teas, encoded by G-11951.
- (5R)-5-[(1R)-1-hydroxy-2-(phosphonooxy)ethyl]-1-O-phosphono-alpha-D-lyxopyranose + H2O → 1-O-phosphonato-D-glycero-alpha-D-manno-heptopyranose + Phosphate in the cytosol. _RXN_11365_Teas, encoded by G-11950.
- (4S)-4,6-Dihydroxy-2,5-dioxohexanoate + NADH + PROTON cy ⇌ 2-Dehydro-3-deoxy-D-gluconate + NAD+ in the cytosol. _111127_RXN_Teas, encoded by G-12012 or G-43934 or G-44176 or EG12361.
- PROTON cy + L-2,4-Diaminobutanoate → 1,3-DIAMINOPROPANE + CO2 in the cytosol. _41186_RXN_Teas, encoded by G-11912 or G-9 or G-12135 or G-58272.
- L-Aspartate 4-semialdehyde + 1,3-DIAMINOPROPANE + NADPH + PROTON cy → (2S)-2-ammonio-4-[(3-ammoniopropyl)ammonio]butanoate + NADP+ + H2O in the cytosol. _RXN_11565_Teas, encoded by G-12133 or G-55123.
- PROTON cy + (2S)-2-ammonio-4-[(3-ammoniopropyl)ammonio]butanoate → 1,7-diamino-4-azaheptane + CO2 in the cytosol. _RXN_9380_Teas, encoded by G-10629 or G-12134 or G-12136.
- 7-cyano-7-carbaguanine + 2 NADPH + 3 PROTON cy ⇌ 7-aminomethyl-7-deazaguanine + 2 NADP+ in the cytosol. _RXN0_4022_Teas, encoded by G7452.
- Guanine34-in-tRNAs + 7-aminomethyl-7-deazaguanine ⇌ a 7-aminomethyl-7-deazaguanine at position 34 of a tRNA containing GUN anticodon + Guanine in the cytosol. _RXN0_1321_Teas, encoded by G12WB-2962 or EG10996.
- Deoxyguanosine + Phosphate ⇌ Guanine + 2-Deoxy-alpha-D-ribose 1-phosphate in the cytosol. _DEOXYGUANPHOSPHOR_RXN_Teas, encoded by HS02151 or EG10222.
- Deoxyinosine + Phosphate ⇌ Hypoxanthine + 2-Deoxy-alpha-D-ribose 1-phosphate in the cytosol. _DEOXYINOPHOSPHOR_RXN_Teas, encoded by HS02151 or EG10222.
- Hypoxanthine + NAD+ + H2O → Xanthine + NADH + PROTON cy in the cytosol. _RXN_7682_Teas, encoded by AT4G34890 or G-11600 or HS08270 or G7487 or G7486 or G7485.
- 7-deaza-7-carboxyguanine + Ammonia + ATP ⇌ PROTON cy + 7-cyano-7-carbaguanine + ADP + Phosphate + H2O in the cytosol. _RXN_12093_Teas, encoded by BSU13720 or G6245.
- PROTON cy + 6-carboxy-5,6,7,8-tetrahydropterin → 7-deaza-7-carboxyguanine + Ammonia in the cytosol. _RXN0_6575_Teas, encoded by BSU13740.
- CPD-13163 + Acetyl-CoA ⇌ PROTON cy + GDP-2,4-diacetamido-2,4,6-trideoxy-alpha-D-glucopyranose(2-) + CoA in the cytosol. _RXN_12235_Teas, encoded by G-12620.
- GDP-2,4-diacetamido-2,4,6-trideoxy-alpha-D-glucopyranose(2-) + H2O → 2,4-diacetamido-2,4,6-trideoxy-alpha-D-mannopyranose + GDP + PROTON cy in the cytosol. _RXN_12236_Teas, encoded by G-12621.
- 2,4-diacetamido-2,4,6-trideoxy-alpha-D-mannopyranose + Phosphoenolpyruvate + H2O → (6S)-5-acetamido-6-[(1R,2R)-1-acetamido-2-hydroxypropyl]-3,5-dideoxy-alpha-L-threo-hex-2-ulopyranosonate + Phosphate in the cytosol. _RXN_12238_Teas, encoded by G-12622 or G-15417.
- CTP + (6S)-5-acetamido-6-[(1R,2R)-1-acetamido-2-hydroxypropyl]-3,5-dideoxy-alpha-L-threo-hex-2-ulopyranosonate → CMP-N,N-diacetyllegionaminate + Diphosphate in the cytosol. _RXN_12239_Teas, encoded by G-12623 or G-15418.
- Thi-S + ATP + PROTON cy ⇌ Adenylated-ThiS-Proteins + Diphosphate in the cytosol. _RXN_9789_Teas, encoded by BSU11700 or EG11587.
- Adenylated-ThiS-Proteins + 2 Reduced ferredoxin + Sulfurylated-ThiI → AMP + 2 Oxidized ferredoxin + Sulfur-Carrier-Proteins-ThiI + Thiocarboxyadenylated-ThiS-Proteins in the cytosol. _RXN_9788_Teas, encoded by G6238 or EG11587.
- L-Cysteine-Desulfurase-persulfide + Sulfur-Carrier-Proteins-ThiI → Cysteine-Desulfurase-L-cysteine + Sulfurylated-ThiI in the cytosol. _RXN_14382_Teas, encoded by G7325.
- L-Cysteine + Cysteine-Desulfurase-L-cysteine ⇌ L-Alanine + L-Cysteine-Desulfurase-persulfide in the cytosol. _RXN0_308_Teas, encoded by HS01304 or BSU29590 or G-55020 or G7325.
- TRNA(Ala) + L-Alanine + ATP ⇌ L-Alanyl-tRNA(Ala) + Diphosphate + AMP in the cytosol. _ALANINE__TRNA_LIGASE_RXN_Teas, encoded by EG10034.
- L-Glutamate + Pyruvate ⇌ 2-Oxoglutarate + L-Alanine in the cytosol. _ALANINE_AMINOTRANSFERASE_RXN_Teas, encoded by G-9184 or AT1G70580 or AT1G23310 or G-15380 or HS09332 or HS09610 or G7242 or G7184 or G0-9281.
- 2-Oxoglutarate + L-Glutamine + NADH + PROTON cy → 2 L-Glutamate + NAD+ in the cytosol. _GLUTAMATE_SYNTHASE_NADH_RXN_Teas, encoded by YDL171C.
- (9-D-Ribosylxanthine)-5'-phosphate + H2O + L-Glutamine + ATP ⇌ 2 PROTON cy + L-Glutamate + GMP + Diphosphate + AMP in the cytosol. _GMP_SYN_GLUT_RXN_Teas, encoded by EG10420 or YMR217W.
- 2 ATP + Hydrogenobyrinate + 2 L-Glutamine + 2 H2O ⇌ 2 ADP + Hydrogenobyrinate a,c diamide + 2 L-Glutamate + 2 PROTON cy + 2 Phosphate in the cytosol. _R341_RXN_Teas, encoded by G-487.
- Hydrogenobyrinate a,c diamide + Co2+ + ATP + H2O ⇌ 3 PROTON cy + Cob(II)yrinate a,c diamide + ADP + Phosphate in the cytosol. _R342_RXN_Teas, encoded by G-491 or G-492 or G-504.
- Cob(II)yrinate a,c diamide + a ⇌ cob(II)yrinate a,c-diamide-[corrinoid adenosyltranferase] in the cytosol. _RXN_19344_Teas, encoded by G-10061 or G-505.
- 2 cob(II)yrinate a,c-diamide-[corrinoid adenosyltranferase] + FADH2 ⇌ 2 cob(I)yrinate a,c-diamide-[corrinoid adenosyltranferase] + FAD + 2 PROTON cy in the cytosol. _R343_RXN_Teas, encoded by G-10072 or G-11349.
- 2 ATP + 2 cob(I)yrinate a,c-diamide-[corrinoid adenosyltranferase] ⇌ 2 Adenosyl cobyrinate a,c diamide + 2 a + 2 Inorganic triphosphate in the cytosol. _R344_RXN_Teas, encoded by G-10061 or G-505.
- 4 ATP + Adenosyl cobyrinate a,c diamide + 4 L-Glutamine + 4 H2O ⇌ 4 ADP + Adenosyl-cobyric acid + 4 L-Glutamate + 4 PROTON cy + 4 Phosphate in the cytosol. _R345_RXN_Teas, encoded by G-506 or G-10064.
- ATP + Adenosyl-cobyric acid + D-1-Aminopropan-2-ol O-phosphate ⇌ ADP + Adenosyl cobinamide phosphate + Phosphate + PROTON cy in the cytosol. _RXN_6261_Teas, encoded by G-10069 or G-501 or G-11344.
- 5'-deoxy-5'-adenosylcobinamide + ATP ⇌ PROTON cy + Adenosyl cobinamide phosphate + ADP in the cytosol. _COBINAMIDEKIN_RXN_Teas, encoded by G-502 or G-10056.
- PROTON cy + Adenosyl cobinamide phosphate + GTP ⇌ Adenosine-GDP-cobinamide + Diphosphate in the cytosol. _COBINPGUANYLYLTRANS_RXN_Teas, encoded by G-502 or G-10056 or G-11343.
- Decanoyl CoA + ETF-Oxidized + PROTON cy → Trans-Dec-2-enoyl-CoA + ETF-Reduced in the cytosol. _RXN_13615_Teas, encoded by G-15308 or HS04089.
- Trans-Dec-2-enoyl-CoA + H2O → (S)-3-Hydroxydecanoyl-CoA in the cytosol. _RXN_13616_Teas, encoded by G-15310.
- (S)-3-Hydroxydecanoyl-CoA + NAD+ → 3-Oxodecanoyl-CoA + NADH + PROTON cy in the cytosol. _RXN_12490_Teas, encoded by G-15310.
- 3-Oxodecanoyl-CoA + CoA → Octanoyl-CoA (n-C8:0CoA) + Acetyl-CoA in the cytosol. _RXN_13617_Teas, encoded by G-15309.
- 2 Acetyl-CoA ⇌ Acetoacetyl-CoA + CoA in the cytosol. _ACETYL_COA_ACETYLTRANSFER_RXN_Teas, encoded by EG11672 or G-44561 or G-17752 or AT5G48230 or AT5G47720 or G-14620 or G-15031 or G-10356 or G-10255 or HS01167 or HS04399 or G-9968 or YPL028W or G-96 or G-80394 or G-80637.
- Succinate + Acetyl-CoA → Succinyl-CoA + Acetate in the cytosol. _RXN_8807_Teas, encoded by G-10131 or G-10253 or G-15976 or G-17807.
- Succinyl-CoA ⇌ (R)-Methylmalonyl-CoA in the cytosol. _METHYLMALONYL_COA_MUT_RXN_Teas, encoded by G-9958 or G-9957 or G-10362 or G-10487 or G-10486 or G-15077 or G-15078 or HS07322 or EG11444.
- Succinate + CoA + ATP ⇌ Succinyl-CoA + ADP + Phosphate in the cytosol. _SUCCCOASYN_RXN_Teas, encoded by G-10133 or G-10132 or G-10138 or G-10137 or HS08877 or HS06116 or G185E-5106 or G185E-5107 or G-18025 or G-18026 or EG10981 or EG10982.
- Succinyl-CoA + Acetoacetate → Succinate + Acetoacetyl-CoA in the cytosol. _RXNI_2_Teas, encoded by HP0691 or HP0692 or HS01447.
- UIVJXHWSIFBBCY-FQLHZTMTSA-M + Acetyl-CoA ⇌ PROTON cy + YHXQWYBLXUELDA-HYPDDMKDSA-L + CoA in the cytosol. _TDPFUCACTRANS_RXN_Teas, encoded by EG11455.
- PROTON cy + 2 methylpropanal + NADH ⇌ Isobutyl alcohol + NAD+ in the cytosol. _RXN_7657_Teas, encoded by YDL168W or YOL086C or YMR303C or YMR083W or YGL256W or YBR145W.
- 3-Methyl-2-oxobutanoate + PROTON cy → 2 methylpropanal + CO2 in the cytosol. _RXN_7643_Teas, encoded by G-10082 or YGR087C or YLR134W or YLR044C.
- (S)-2-Acetolactate + NADPH + PROTON cy → (R)-2,3-Dihydroxy-3-methylbutanoate + NADP+ in the cytosol. _ACETOLACTREDUCTOISOM_RXN_Teas, encoded by G-34522 or EG10495.
- (R)-2,3-Dihydroxy-3-methylbutanoate → 3-Methyl-2-oxobutanoate + H2O in the cytosol. _DIHYDROXYISOVALDEHYDRAT_RXN_Teas, encoded by G-9240 or G-34523 or EG10496.
- 3-Methyl-2-oxobutanoate + Acetyl-CoA + H2O ⇌ PROTON cy + 3-Carboxy-3-hydroxy-4-methylpentanoate + CoA in the cytosol. _2_ISOPROPYLMALATESYN_RXN_Teas, encoded by EG11226.
- 3-Carboxy-3-hydroxy-4-methylpentanoate ⇌ 2-Isopropylmaleate + H2O in the cytosol. _3_ISOPROPYLMALISOM_RXN_Teas, encoded by G-9233 or G-9232 or G-10404 or G-10403 or G-14983.
- 2-Isopropylmaleate + H2O ⇌ 3-Carboxy-2-hydroxy-4-methylpentanoate in the cytosol. _RXN_8991_Teas, encoded by G-9233 or G-9232 or G-10404 or G-10403.
- 3-Carboxy-2-hydroxy-4-methylpentanoate + NAD+ ⇌ 3-Carboxy-4-methyl-2-oxopentanoate + NADH + PROTON cy in the cytosol. _3_ISOPROPYLMALDEHYDROG_RXN_Teas, encoded by YCL018W or AT5G14200 or G-9234 or G-10405 or G-16018 or G6986 or EG11577.
- PROTON cy + 3-Carboxy-4-methyl-2-oxopentanoate → 4-Methyl-2-oxopentanoate + CO2 in the cytosol. _RXN_7800_Teas, encoded by YCL018W or AT5G14200 or G-9234 or G-10405 or G-16018 or G6986 or EG11577.
- PROTON cy + 2 Pyruvate → (S)-2-Acetolactate + CO2 in the cytosol. _ACETOLACTSYN_RXN_Teas, encoded by G-6663 or G-9238 or G-9236 or G-11666 or G-34518 or G-34519 or EG10501 or G8221 or EG10502 or EG10494 or EG10499 or EG10500.
- PROTON cy + (S)-2-Acetolactate → R Acetoin + CO2 in the cytosol. _ACETOLACTATE_DECARBOXYLASE_RXN_Teas, encoded by G-6681 or G-6682 or G-15409.
- R Acetoin + NADH + PROTON cy ⇌ (2R,3R)-butane-2,3-diol + NAD+ in the cytosol. _RR_BUTANEDIOL_DEHYDROGENASE_RXN_Teas, encoded by YAL060W.
- R Acetoin + NADH + PROTON cy ⇌ (2R,3S)-butane-2,3-diol + NAD+ in the cytosol. _RXN_11035_Teas, encoded by G-6713 or G-17774.
- (3S)-3-hydroxybutan-2-one + NADH + PROTON cy ⇌ (2R,3S)-butane-2,3-diol + NAD+ in the cytosol. _RXN_11034_Teas, encoded by YAL060W.
- (S)-2-Acetolactate + A + PROTON cy → Diacetyl + CO2 + A(H2) in the cytosol. _RXN_6081_Teas, no gene assigned.
- Diacetyl + NADH + PROTON cy → R Acetoin + NAD+ in the cytosol. _RXN_11036_Teas, encoded by YAL060W.
- Diacetyl + NADH + PROTON cy → (3S)-3-hydroxybutan-2-one + NAD+ in the cytosol. _RXN_11032_Teas, encoded by G-6713 or G-6763 or G-17774 or EG12133.
- (3S)-3-hydroxybutan-2-one + NADH + PROTON cy ⇌ (2S,3S)-butane-2,3-diol + NAD+ in the cytosol. _SS_BUTANEDIOL_DEHYDROGENASE_RXN_Teas, encoded by G-6763 or G-6731 or G-17774.
- 2-methoxy-3-methyl-6-all-trans-heptaprenyl-1,4-benzoquinol + O2 + A(H2) ⇌ 2-heptaprenyl-3-methyl-5-hydroxy-6-methoxy-1,4-benzoquinol + H2O + A in the cytosol. _RXN_9228_Teas, no gene assigned.
- 2-methoxy-3-methyl-6-all-trans-nonaprenyl-1,4-benzoquinol + O2 + A(H2) ⇌ 3-demethylubiquinol-9 + H2O + A in the cytosol. _RXN_9243_Teas, encoded by G-10591 or G-10592.
- 2-decaprenyl-6-methoxy-3-methyl-1,4-benzoquinol + O2 + A(H2) ⇌ 2-decaprenyl-5-hydroxy-6-methoxy-3-methyl-1,4-benzoquinol + H2O + A in the cytosol. _RXN_9236_Teas, encoded by HS09521 or G-55031.
- an epoxyqueuosine at position 34 of a tRNA containing GUN anticodon + A(H2) ⇌ a queuosine34 in tRNA + A + H2O in the cytosol. _RXN_12104_Teas, encoded by G12WB-675 or HP0100 or G7843.
- 2-Octaprenyl-3-methyl-6-methoxy- 1,4-benzoquinol + O2 + A(H2) ⇌ 2-Octaprenyl-3-methyl-5-hydroxy-6-methoxy-1,4-benzoquinol + H2O + A in the cytosol. _OCTAPRENYL_METHYL_METHOXY_BENZOQ_OH_RXN_Teas, encoded by G-55024 or G6365.
- Tyramine + A + H2O → 4-Hydroxyphenylacetaldehyde + A(H2) + Ammonia in the cytosol. _RXN_15198_Teas, no gene assigned.
- a trans-delta20-39-hydroxy-40-methyl-C60:1-[acp] + A ⇌ a trans-delta20-39-oxo-40-methyl-C60:1-[acp] + A(H2) in the cytosol. _RXN_15339_Teas, encoded by G185E-4279.
- a cis-delta21-39-hydroxy-40-methyl-C59:1-[acp] + A ⇌ a cis-delta21-39-oxo-40-methyl-C59:1-[acp] + A(H2) in the cytosol. _RXN_15338_Teas, encoded by G185E-4279.
- 3-oxo-C87-trans-keto-mycolate-pks13 + A(H2) ⇌ C87-trans-keto-mycolate-pks13 + A in the cytosol. _RXN1G_1530_Teas, encoded by G185E-6745.
- 3-oxo-C86-cis-keto-mycolate-pks13 + A(H2) ⇌ C86-cis-keto-mycolate-pks13 + A in the cytosol. _RXN1G_1529_Teas, encoded by G185E-6745.
- 3-oxo-C86-trans-methoxy-mycolate-pks13 + A(H2) ⇌ C86-trans-methoxy-mycolate-pks13 + A in the cytosol. _RXN1G_1528_Teas, encoded by G185E-6745.
- 3-oxo-C85-cis-methoxy-mycolate-pks13 + A(H2) ⇌ C85-cis-methoxy-mycolate-pks13 + A in the cytosol. _RXN1G_1527_Teas, encoded by G185E-6745.
- 3-oxo-C78-alpha-mycolate-pks13 + A(H2) ⇌ C78-alpha-mycolate-pks13 + A in the cytosol. _RXN1G_1486_Teas, encoded by G185E-6745.
- 2-hydroxy-3-sulfopropanoic acid + A ⇌ 3spyr + A(H2) in the cytosol. _RXN_11738_Teas, encoded by G-12225.
- 3spyr + L-Glutamate → L-Cysteate + 2-Oxoglutarate in the cytosol. _RXN_11737_Teas, encoded by G-12235 or G-12236.
- 2-Oxoglutarate + L-Glutamine + NADPH + PROTON cy → 2 L-Glutamate + NADP+ in the cytosol. _GLUTAMATESYN_RXN_Teas, encoded by EG10403 or EG10404 or G-9964 or G-9965 or G-9961 or G-9960 or G-9959.
- L-Glutamate + LysW-C-Terminal-L-Glutamate + ATP → LysW-L-glutamate + ADP + Phosphate + PROTON cy in the cytosol. _RXN_15003_Teas, encoded by G-17812.
- LysW-L-glutamate + ATP → LysW-L-glutamate-5-phosphate + ADP in the cytosol. _RXN_15005_Teas, encoded by G-17813.
- LysW-L-glutamate-5-phosphate + NADPH + PROTON cy → LysW-L-glutamate 5-semialdehyde + NADP+ + Phosphate in the cytosol. _RXN_15006_Teas, encoded by G-17814.
- Formate + CTP + PROTON cy → DCTP + CO2 + H2O in the cytosol. _RXN0_723_Teas, encoded by EG11417.
- DCDP + ATP ⇌ DCTP + ADP in the cytosol. _DCDPKIN_RXN_Teas, encoded by HS04463 or HS00300 or AT4G09320 or YKL067W or EG10650 or EG10032.
- PROTON cy + H2O + DCTP → Ammonia + DUTP in the cytosol. _DCTP_DEAM_RXN_Teas, encoded by G-12116 or EG11418.
- DUTP + H2O → PROTON cy + DUMP + Diphosphate in the cytosol. _DUTP_PYROP_RXN_Teas, encoded by G-12118 or HS05235 or AT3G46940 or G7164 or EG10251.
- Formate + UTP + PROTON cy → DUTP + CO2 + H2O in the cytosol. _RXN0_724_Teas, encoded by EG11417.
- DUDP + ATP ⇌ DUTP + ADP in the cytosol. _DUDPKIN_RXN_Teas, encoded by HS04463 or HS00300 or AT4G09320 or YKL067W or EG10650.
- Thymidine + ATP ⇌ PROTON cy + DTMP + ADP in the cytosol. _THYKI_RXN_Teas, encoded by G-15530 or HS09420 or HS09657 or AT5G23070 or AT3G07800 or GJAJ-5254 or EG10994.
- PROTON cy + H2O + Deoxycytidine → Deoxyuridine + Ammonia in the cytosol. _CYTIDEAM_RXN_Teas, encoded by HS08334 or AT2G19570 or YLR245C or BSU25300 or EG10137.
- Deoxyuridine + ATP → PROTON cy + DUMP + ADP in the cytosol. _DURIDKI_RXN_Teas, encoded by G-15530 or HS09420 or HS09657 or AT5G23070 or AT3G07800 or AT1G72040 or GJAJ-5254 or EG10994.
- Formate + ATP + PROTON cy → CO2 + DATP + H2O in the cytosol. _RXN0_745_Teas, encoded by EG11417.
- DADP + ATP ⇌ DATP + ADP in the cytosol. _DADPKIN_RXN_Teas, encoded by HS04463 or HS00300 or AT4G09320 or YKL067W or EG10650.
- 9.84175e-06 DATP + 9.84175e-06 DTTP + 1.12544e-05 DCTP + 1.17544e-05 DGTP → DNA in the cytosol. _BM_DNA_Teas, no gene assigned.
- Formate + GTP + PROTON cy → DGTP + CO2 + H2O in the cytosol. _RXN0_746_Teas, encoded by EG11417.
- DGDP + ATP ⇌ DGTP + ADP in the cytosol. _DGDPKIN_RXN_Teas, encoded by HS04463 or HS00300 or AT4G09320 or YKL067W or EG10650 or EG10032.
- D-Fructuronate + NADH + PROTON cy ⇌ D-Mannonate + NAD+ in the cytosol. _MANNONOXIDOREDUCT_RXN_Teas, encoded by G-15947 or EG20248.
- D-Mannonate → H2O + 2-Dehydro-3-deoxy-D-gluconate in the cytosol. _MANNONDEHYDRAT_RXN_Teas, encoded by G-15948 or EG11066.
- 3-{3-[(2R,3S,4R,5R)-5-(6-amino-9H-purin-9-yl)-3,4-dihydroxytetrahydrofuran-2-yl]propanoyl}benzoic acid + H2O + PROTON cy → Futalosine + Ammonia in the cytosol. _RXN_14910_Teas, encoded by G-17733.
- Futalosine + H2O → De-hypoxanthine futalosine + Hypoxanthine in the cytosol. _RXN_9780_Teas, encoded by G-10895.
- PROTON cy + Precorrin 8 ⇌ Hydrogenobyrinate in the cytosol. _5412_RXN_Teas, encoded by G-490.
- Precorrin 6A + NADPH + PROTON cy ⇌ Precorrin 6B + NADP+ in the cytosol. _13154_RXN_Teas, encoded by G-488.
- Precorrin 3 A + O2 + NADH + PROTON cy ⇌ Precorrin 3B + H2O + NAD+ in the cytosol. _R321_RXN_Teas, encoded by G-510 or G-11340.
- 2-C-methyl-D-erythritol 2,4-cyclodiphosphate + PROTON cy + 2 Reduced ferredoxin → 1-hydroxy-2-methyl-2-(E)-butenyl 4-diphosphate + 2 Oxidized ferredoxin + H2O in the cytosol. _RXN0_882_Teas, encoded by AT5G60600.
- 2E-11Z-icosa-2-11-dienoyl-ACPs + NADH + PROTON cy ⇌ 11Z-icos-11-enoyl-ACPs + NAD+ in the cytosol. _RXN_16632_Teas, encoded by G-44014.
- 11Z-3-oxo-icos-11-enoyl-ACPs + NADPH + PROTON cy ⇌ 3R-11Z-3-hydroxy-icos-11-enoyl-ACPs + NADP+ in the cytosol. _RXN_16630_Teas, encoded by G-44013.
- 3R-11Z-3-hydroxy-icos-11-enoyl-ACPs ⇌ 2E-11Z-icosa-2-11-dienoyl-ACPs + H2O in the cytosol. _RXN_16631_Teas, encoded by G-44009.
- Octadecenoyl-[acp] + Malonyl-[acyl-carrier protein] + PROTON cy ⇌ 11Z-3-oxo-icos-11-enoyl-ACPs + Acyl carrier protein + CO2 in the cytosol. _RXN_16629_Teas, encoded by G-44012.